KBase model GCF_000011685.1: Cysteine and methionine metabolism
Organism: Gluconobacter oxydans 621H
22 reactions and 20 genes.
The model file names no subsystems; reactions are grouped by the subsystem or pathway that their identifiers have in BiGG, VMH, KEGG or MetaCyc, so a group may be only a fragment of its pathway.

reaction | equation | compartment | EC | gene rule | PMID
acetyl-CoA:L-serine O-acetyltransferase | Acetyl-CoA + L-Serine -> CoA + O-Acetyl-L-serine | cytosol | 2.3.1.30 | GOX_RS04855 | -
O3-acetyl-L-serine:hydrogen-sulfide 2-amino-2-carboxyethyltransferase | H2S + O-Acetyl-L-serine -> Acetate + L-Cysteine | cytosol | 2.5.1.47, 2.5.1.65 | GOX_RS04405 and GOX_RS09235 | -
L-Cysteine hydrogen-sulfide-lyase (deaminating; pyruvate-forming) | H2O + L-Cysteine -> NH3 + Pyruvate + H+ + H2S | cytosol | 4.1.99.1, 4.4.1.1, 4.4.1.28 | GOX_RS01475 | -
O4-succinyl-L-homoserine:hydrogen sulfide S-(3-amino-3-carboxypropyl)transferase | H2S + O-Succinyl-L-homoserine -> Succinate + Homocysteine | cytosol | 2.5.1.-, 2.5.1.48 | GOX_RS09595 | -
5-Methyltetrahydropteroyltri-L-glutamate:L-homocysteine S-methyltransferase | Homocysteine + 5-Methyltetrahydropteroyltri-L-glutamate <-> L-Methionine + Tetrahydropteroyltri-L-glutamate | cytosol | 2.1.1.14 | GOX_RS12315 | -
ATP:L-methionine S-adenosyltransferase | H2O + ATP + L-Methionine -> Phosphate + PPi + S-Adenosyl-L-methionine + H+ | cytosol | 2.5.1.6 | GOX_RS05460 | -
S-adenosyl-L-methionine carboxy-lyase [(5-deoxy-5-adenosyl)(3-aminopropyl)methylsulfonium-forming] | S-Adenosyl-L-methionine + H+ -> CO2 + S-Adenosylmethioninamine | cytosol | 4.1.1.50 | GOX_RS06605 | -
S-Adenosylmethioninamine:putrescine 3-aminopropyltransferase | Putrescine + S-Adenosylmethioninamine -> H+ + 5-Methylthioadenosine + Spermidine | cytosol | 2.5.1.16 | GOX_RS06610 | -
S-methyl-5'-thioadenosine:phosphate S-methyl-5-thio-alpha-D-ribosyl-transferase | Phosphate + 5-Methylthioadenosine <-> Adenine + methylthioribose-1-phosphate | cytosol | 2.4.2.28 | GOX_RS10750 | -
5-Methylthio-5-deoxy-D-ribose-1-phosphate ketol-isomerase | methylthioribose-1-phosphate <-> methylthioribulose-1-phosphate | cytosol | 5.3.1.23 | GOX_RS09255 | -
S-Methyl-5-thio-D-ribulose-1-phosphate hydro-lyase | methylthioribulose-1-phosphate -> H2O + 2,3-diketo5-methylthio-1-phosphopentane | cytosol | 4.2.1.109 | GOX_RS07390 | -
2,3-diketo-5-methylthiopentyl-1-phosphate keto---enol-isomerase | 2,3-diketo5-methylthio-1-phosphopentane <-> 2-Hydroxy-3-keto-5-methylthiopentenyl-1-phosphate | cytosol | 3.1.3.77, 5.3.2.5 | GOX_RS07400 | -
2-hydroxy-5-(methylthio)-3-oxopent-1-enyl phosphate phosphohydrolase | H2O + 2-Hydroxy-3-keto-5-methylthiopentenyl-1-phosphate -> Phosphate + 1,2-dihydroxy-3-keto-5-methylthiopentene | cytosol | 3.1.3.77, 3.1.3.87 | GOX_RS07400 | -
1,2-dihydroxy-5-(methylthio)pent-1-en-3-one:oxygen oxidoreductase (formate-forming) | O2 + 1,2-dihydroxy-3-keto-5-methylthiopentene -> Formate + 2 H+ + 4-methylthio 2-oxobutyrate | cytosol | 1.13.11.54 | GOX_RS07395 | -
2-keto-4-methylthiobutyrate transamination | L-Glutamate + 4-methylthio 2-oxobutyrate <-> 2-Oxoglutarate + L-Methionine | cytosol | 2.6.1.5, 2.6.1.57 | GOX_RS06675 | -
L-methionine:oxidized-thioredoxin S-oxidoreductase | H2O + L-Methionine + trdox <-> L-Methionine S-oxide + trdrd | cytosol | 1.8.4.13, 1.8.4.14 | GOX_RS13890 | -
O-acetyl-L-homoserine acetate-lyase (L-homocysteine forming) | H2S2O3 + O-Acetyl-L-homoserine + trdrd -> Acetate + H+ + Sulfite + Homocysteine + trdox | cytosol | - | GOX_RS09595 | -
5-Methyltetrahydrofolate:L-homocysteine S-methyltransferase | Homocysteine + 5-Methyltetrahydrofolate <-> L-Methionine + Tetrahydrofolate | cytosol | 2.1.1.13 | GOX_RS11650 | -
S-Adenosyl-L-homocysteine hydrolase | H2O + S-Adenosyl-homocysteine <-> Homocysteine + Adenosine | cytosol | 3.3.1.1 | GOX_RS06540 | -
ATP:S5-methyl-5-thio-D-ribose 1-phosphotransferase | ATP + 5-Methylthio-D-ribose <-> ADP + H+ + methylthioribose-1-phosphate | cytosol | 2.7.1.100 | GOX_RS10160 | -
O-acetyl-L-homoserine:hydrogen sulfide S-(3-amino-3-carboxypropyl)transferase | H2S + O-Acetyl-L-homoserine -> Acetate + Homocysteine | cytosol | 2.5.1.49, 4.2.99.10 | GOX_RS09595 | -
Acetyl-CoA:L-homoserine O-acetyltransferase | Acetyl-CoA + L-Homoserine -> CoA + O-Acetyl-L-homoserine | cytosol | 2.3.1.31 | GOX_RS02165 | -

Genes: GOX_RS04855, GOX_RS04405, GOX_RS09235, GOX_RS07390, GOX_RS09255, GOX_RS10750, GOX_RS09595, GOX_RS12315, GOX_RS01475, GOX_RS05460, GOX_RS10160, GOX_RS13890, GOX_RS02165, GOX_RS06675, GOX_RS07395, GOX_RS11650, GOX_RS06610, GOX_RS06540, GOX_RS07400, GOX_RS06605